KBase model GCF_000017005.1: Cysteine and methionine metabolism
Organism: Streptococcus gordonii str. Challis substr. CH1
15 reactions and 11 genes.
The model file names no subsystems; reactions are grouped by the subsystem or pathway that their identifiers have in BiGG, VMH, KEGG or MetaCyc, so a group may be only a fragment of its pathway.

1. acetyl-CoA:L-serine O-acetyltransferase, EC 2.3.1.30
   Acetyl-CoA + L-Serine => CoA + O-Acetyl-L-serine  (cytosol)
   Genes: SGO_RS01705

2. O3-acetyl-L-serine:hydrogen-sulfide 2-amino-2-carboxyethyltransferase, EC 2.5.1.47, 2.5.1.65
   H2S + O-Acetyl-L-serine => Acetate + L-Cysteine  (cytosol)
   Genes: SGO_RS02985

3. O-Acetyl-L-homoserine succinate-lyase (adding cysteine), EC 2.5.1.48
   L-Cysteine + O-Acetyl-L-homoserine <=> Acetate + H+ + Cystathionine  (cytosol)
   Genes: SGO_RS08015

4. L-Cysteine hydrogen-sulfide-lyase (deaminating; pyruvate-forming), EC 4.1.99.1, 4.4.1.1, 4.4.1.28
   H2O + L-Cysteine => NH3 + Pyruvate + H+ + H2S  (cytosol)
   Genes: SGO_RS04870

5. O4-succinyl-L-homoserine:hydrogen sulfide S-(3-amino-3-carboxypropyl)transferase, EC 2.5.1.-, 2.5.1.48
   H2S + O-Succinyl-L-homoserine => Succinate + Homocysteine  (cytosol)
   Genes: SGO_RS06545

6. 5-Methyltetrahydropteroyltri-L-glutamate:L-homocysteine S-methyltransferase, EC 2.1.1.14
   Homocysteine + 5-Methyltetrahydropteroyltri-L-glutamate <=> L-Methionine + Tetrahydropteroyltri-L-glutamate  (cytosol)
   Genes: SGO_RS01525

7. ATP:L-methionine S-adenosyltransferase, EC 2.5.1.6
   H2O + ATP + L-Methionine => Phosphate + PPi + S-Adenosyl-L-methionine + H+  (cytosol)
   Genes: SGO_RS04840

8. L-methionine:oxidized-thioredoxin S-oxidoreductase, EC 1.8.4.13, 1.8.4.14
   H2O + L-Methionine + trdox <=> L-Methionine S-oxide + trdrd  (cytosol)
   Genes: SGO_RS01370 and SGO_RS05785

9. O-acetyl-L-homoserine acetate-lyase (L-homocysteine forming)
   H2S2O3 + O-Acetyl-L-homoserine + trdrd => Acetate + H+ + Sulfite + Homocysteine + trdox  (cytosol)
   Genes: SGO_RS06545

10. 5-Methyltetrahydrofolate:L-homocysteine S-methyltransferase, EC 2.1.1.13
   Homocysteine + 5-Methyltetrahydrofolate => L-Methionine + Tetrahydrofolate  (cytosol)

11. O-acetyl-L-homoserine:hydrogen sulfide S-(3-amino-3-carboxypropyl)transferase, EC 2.5.1.49, 4.2.99.10
   H2S + O-Acetyl-L-homoserine => Acetate + Homocysteine  (cytosol)
   Genes: SGO_RS06545

12. Methylthioadenosine methylthioribohydrolase, EC 3.2.2.16, 3.2.2.9
   H2O + 5-Methylthioadenosine <=> Adenine + 5-Methylthio-D-ribose  (cytosol)
   Genes: SGO_RS07195

13. S-Adenosyl-L-homocysteine homocysteinylribohydrolase, EC 3.2.2.9
   H2O + S-Adenosyl-homocysteine <=> Adenine + S-Ribosylhomocysteine  (cytosol)
   Genes: SGO_RS07195

14. Succinyl-CoA:L-homoserine O-succinyltransferase, EC 2.3.1.46
   Succinyl-CoA + L-Homoserine => CoA + O-Succinyl-L-homoserine  (cytosol)
   Genes: SGO_RS04910

15. O-Succinyl-L-homoserine succinate-lyase (deaminating; 2-oxobutanoate-forming), EC 2.5.1.48, 4.3.1.-
   H2O + O-Succinyl-L-homoserine => NH3 + Succinate + H+ + 2-Oxobutyrate  (cytosol)
   Genes: SGO_RS08015

Genes: SGO_RS01705, SGO_RS07195, SGO_RS02985, SGO_RS06545, SGO_RS01525, SGO_RS04870, SGO_RS04840, SGO_RS08015, SGO_RS01370, SGO_RS05785, SGO_RS04910